Cardiolipin Biosynthesis CL(14:1(9Z)/18:0/18:1(11Z)/20:1(13Z)) (PW011282)

Organism: Saccharomyces cerevisiae S288C
Source: YMDB

Reactions of these enzymes among the pathway's metabolites
1. PA(14:1(9Z)/18:0) + Hydrogen Ion + Cytidine triphosphate => Pyrophosphate + CDP-DG(14:1(9Z)/18:0); enzyme: Phosphatidate cytidylyltransferase (CDS1), Phosphatidate cytidylyltransferase, mitochondrial (TAM41)
2. CDP-DG(14:1(9Z)/18:0) + Glycerol 3-phosphate => PGP(14:1(9Z)/18:0) + Hydrogen Ion + Cytidine monophosphate; enzyme: CDP-diacylglycerol--glycerol-3-phosphate 3-phosphatidyltransferase (PGS1)
3. PGP(14:1(9Z)/18:0) + Water => Phosphate + PG(14:1(9Z)/18:0); enzyme: Phosphatidylglycerophosphatase GEP4, mitochondrial (GEP4)
4. PG(14:1(9Z)/18:0) + CDP-DG(18:1(11Z)/20:1(13Z)) => Cytidine monophosphate + Hydrogen Ion + CL(14:1(9Z)/18:0/18:1(11Z)/20:1(13Z)); enzyme: Cardiolipin synthase (CRD1)
5. CL(14:1(9Z)/18:0/18:1(11Z)/20:1(13Z)) => 1-MLCL(0:0/16:0/16:0/16:0); enzyme: Cld1p (N1P9W4)
6. 2-MLCL(16:0/16:0/16:0/0:0) => CL(14:1(9Z)/18:0/18:1(11Z)/20:1(13Z)); enzyme: Taz1p (N1NWI7)

Proteins
Probable 1-acyl-sn-glycerol-3-phosphate acyltransferase (SLC1, YDL052C, P33333); Glycerol-3-phosphate O-acyltransferase 1 (GPT1, YBL011W, P32784); Glycerol-3-phosphate O-acyltransferase 2 (GPT2, YKR067W, P36148); Lysophospholipid acyltransferase (ALE1, YOR175C, Q08548); CDP-diacylglycerol--glycerol-3-phosphate 3-phosphatidyltransferase (PGS1, YCL004W, P25578); Phosphatidate cytidylyltransferase (CDS1, YBR029C, P38221); Cardiolipin synthase (CRD1, YDL142C, Q07560); Lipase 5 (TGL5, YOR081C, Q12043); Lipase 4 (TGL4, YKR089C, P36165); Phosphatidylglycerophosphatase GEP4, mitochondrial (GEP4, YHR100C, P38812); Taz1p (N1NWI7); Cld1p (N1P9W4); Mitochondrial distribution and morphology protein 35 (MDM35, YKL053C-A, O60200); Mitochondrial distribution and morphology protein 10 (MDM10, YAL010C, P18409); Maintenance of mitochondrial morphology protein 1 (MMM1, YLL006W, P41800); Mitochondrial distribution and morphology protein 34 (MDM34, YGL219C, P53083); Phosphatidate cytidylyltransferase, mitochondrial (TAM41, YGR046W, P53230); Protein UPS1, mitochondrial (UPS1, YLR193C, Q05776); Lysophosphatidic acid:oleoyl-CoA acyltransferase 1 (LOA1, YPR139C, Q06508); Mitochondrial distribution and morphology protein 12 (MDM12, YOL009C, Q92328)

Metabolites
Coenzyme A; Glycerol 3-phosphate; Pyrophosphate; LPA(16:0/0:0); Cytidine triphosphate; Palmityl-CoA; Dihydroxyacetone phosphate; Cytidine monophosphate; NADPH; NADP; hexadec-2-enoyl-CoA; palmitoyl-CoA; hydron; water; phosphate; PA(16:0/16:1(9Z)); CL(14:1(9Z)/18:0/18:1(11Z)/20:1(13Z)); 1-MLCL(0:0/16:0/16:0/16:0); 2-MLCL(16:0/16:0/16:0/0:0); CDP-DG(14:1(9Z)/18:0); CDP-DG(18:1(11Z)/20:1(13Z)); PA(14:1(9Z)/18:0); PGP(14:1(9Z)/18:0); PG(14:1(9Z)/18:0); Glycerone phosphate